Pathway: Biosynthesis of secondary metabolites - Vibrio metoecus (part 1 of 3)
KEGG pathway vmt01110
Organism: Vibrio metoecus (Prokaryotes > Bacteria > other Gammaproteobacteria > Vibrio)
Genes are placed on KEGG's reference pathway by orthology. The organism may not use every step.
Class: Pathway map

Heme biosynthesis, plants and bacteria, glutamate => heme (module M00121, complete in this genome)
1) L-Glutamate <=> L-Glutamyl-tRNA(Glu). tRNA(Glu) + L-Glutamate + ATP <=> L-Glutamyl-tRNA(Glu) + Diphosphate + AMP (R05578, EC 6.1.1.17). Catalysed by glutamyl-tRNA synthetase: gltX (QYQ96_03300).
2) L-Glutamyl-tRNA(Glu) <=> (S)-4-Amino-5-oxopentanoate. L-Glutamyl-tRNA(Glu) + NADPH + H+ <=> (S)-4-Amino-5-oxopentanoate + tRNA(Glu) + NADP+ (R04109, EC 1.2.1.70). Catalysed by glutamyl-tRNA reductase: hemA (QYQ96_03590).
3) (S)-4-Amino-5-oxopentanoate <=> 5-Aminolevulinate. 5-Aminolevulinate <=> (S)-4-Amino-5-oxopentanoate (R02272, EC 5.4.3.8). Catalysed by glutamate-1-semialdehyde 2,1-aminomutase: hemL (QYQ96_10745).
4) 5-Aminolevulinate <=> Porphobilinogen. 2 5-Aminolevulinate <=> Porphobilinogen + 2 H2O (R00036, EC 4.2.1.24). Catalysed by porphobilinogen synthase: hemB (QYQ96_00460).
5) Porphobilinogen <=> Hydroxymethylbilane. 4 Porphobilinogen + H2O <=> Hydroxymethylbilane + 4 Ammonia (R00084, EC 2.5.1.61). Catalysed by hydroxymethylbilane synthase: hemC (QYQ96_00520).
6) Hydroxymethylbilane <=> Uroporphyrinogen III. Hydroxymethylbilane <=> Uroporphyrinogen III + H2O (R03165, EC 4.2.1.75). Catalysed by uroporphyrinogen-III synthase: QYQ96_00515.
7) Uroporphyrinogen III <=> Coproporphyrinogen III. Uroporphyrinogen III <=> Coproporphyrinogen III + 4 CO2 (R03197, EC 4.1.1.37). Catalysed by uroporphyrinogen decarboxylase: hemE (QYQ96_12220).
8) Coproporphyrinogen III <=> Protoporphyrinogen IX. Coproporphyrinogen III + Oxygen <=> Protoporphyrinogen IX + 2 CO2 + 2 H2O (R03220, EC 1.3.3.3). Catalysed by coproporphyrinogen III oxidase: hemF (QYQ96_00210). Alternatively: Coproporphyrinogen III + 2 S-Adenosyl-L-methionine <=> Protoporphyrinogen IX + 2 CO2 + 2 L-Methionine + 2 5'-Deoxyadenosine (R06895, EC 1.3.98.3). Catalysed by oxygen-independent coproporphyrinogen III oxidase: hemN (QYQ96_00500).
9) Protoporphyrinogen IX <=> Protoporphyrin. Protoporphyrinogen IX + 3 Quinone <=> Protoporphyrin + 3 Hydroquinone (R09489, EC 1.3.5.3). Catalysed by menaquinone-dependent protoporphyrinogen oxidase: hemG (QYQ96_13045).
10) Protoporphyrin <=> Heme. Protoporphyrin + Fe2+ <=> Heme + 2 H+ (R00310, EC 4.98.1.1). Catalysed by protoporphyrin/coproporphyrin ferrochelatase: hemH (QYQ96_09070).

Valine/isoleucine biosynthesis, pyruvate => valine / 2-oxobutanoate => isoleucine (module M00019, complete in this genome)
1) Pyruvate <=> (S)-2-Acetolactate. (S)-2-Acetolactate + CO2 <=> 2 Pyruvate (R00226, EC 2.2.1.6). Catalysed by acetolactate synthase I/II/III large subunit: ilvG (QYQ96_00100), QYQ96_02075; acetolactate synthase I/III small subunit: ilvN (QYQ96_02080); acetolactate synthase II small subunit: ilvM (QYQ96_00095).
2) (S)-2-Acetolactate <=> 3-Hydroxy-3-methyl-2-oxobutanoic acid (R05071, EC 1.1.1.86). Catalysed by ketol-acid reductoisomerase: ilvC (QYQ96_12975).
3) 3-Hydroxy-3-methyl-2-oxobutanoic acid <=> (R)-2,3-Dihydroxy-3-methylbutanoate. (R)-2,3-Dihydroxy-3-methylbutanoate + NADP+ <=> 3-Hydroxy-3-methyl-2-oxobutanoic acid + NADPH + H+ (R04440, EC 1.1.1.86). Catalysed by ketol-acid reductoisomerase: ilvC.
* Alternative to steps 2-3: (S)-2-Acetolactate => (R)-2,3-Dihydroxy-3-methylbutanoate. (R)-2,3-Dihydroxy-3-methylbutanoate + NADP+ <=> (S)-2-Acetolactate + NADPH + H+ (R04439, EC 1.1.1.86). Catalysed by ketol-acid reductoisomerase: ilvC.
4) (R)-2,3-Dihydroxy-3-methylbutanoate <=> 3-Methyl-2-oxobutanoic acid. (R)-2,3-Dihydroxy-3-methylbutanoate <=> 3-Methyl-2-oxobutanoic acid + H2O (R04441, EC 4.2.1.9). Catalysed by dihydroxy-acid dehydratase: ilvD (QYQ96_00085).
5) 3-Methyl-2-oxobutanoic acid <=> L-Valine. L-Valine + 2-Oxoglutarate <=> 3-Methyl-2-oxobutanoic acid + L-Glutamate (R01214, EC 2.6.1.42). Catalysed by branched-chain amino acid aminotransferase: ilvE (QYQ96_00090).
6) New starting compound: 2-Oxobutanoate <=> (S)-2-Aceto-2-hydroxybutanoate. Pyruvate + 2-Oxobutanoate <=> (S)-2-Aceto-2-hydroxybutanoate + CO2 (R08648, EC 2.2.1.6). Catalysed by acetolactate synthase I/II/III large subunit: ilvG, QYQ96_02075; acetolactate synthase I/III small subunit: ilvN; acetolactate synthase II small subunit: ilvM.
7) (S)-2-Aceto-2-hydroxybutanoate <=> (R)-3-Hydroxy-3-methyl-2-oxopentanoate (R05069, EC 1.1.1.86). Catalysed by ketol-acid reductoisomerase: ilvC.
8) (R)-3-Hydroxy-3-methyl-2-oxopentanoate <=> (R)-2,3-Dihydroxy-3-methylpentanoate. (R)-2,3-Dihydroxy-3-methylpentanoate + NADP+ <=> (R)-3-Hydroxy-3-methyl-2-oxopentanoate + NADPH + H+ (R05068, EC 1.1.1.86). Catalysed by ketol-acid reductoisomerase: ilvC.
9) (R)-2,3-Dihydroxy-3-methylpentanoate <=> (S)-3-Methyl-2-oxopentanoic acid. (R)-2,3-Dihydroxy-3-methylpentanoate <=> (S)-3-Methyl-2-oxopentanoic acid + H2O (R05070, EC 4.2.1.9). Catalysed by dihydroxy-acid dehydratase: ilvD.
10) (S)-3-Methyl-2-oxopentanoic acid <=> L-Isoleucine. L-Isoleucine + 2-Oxoglutarate <=> (S)-3-Methyl-2-oxopentanoic acid + L-Glutamate (R02199, EC 2.6.1.42). Catalysed by branched-chain amino acid aminotransferase: ilvE.

Histidine biosynthesis, PRPP => histidine (module M00026, complete in this genome)
1) 5-Phospho-alpha-D-ribose 1-diphosphate <=> 1-(5-Phospho-D-ribosyl)-ATP. 1-(5-Phospho-D-ribosyl)-ATP + Diphosphate <=> ATP + 5-Phospho-alpha-D-ribose 1-diphosphate (R01071, EC 2.4.2.17). Catalysed by ATP phosphoribosyltransferase: hisG (QYQ96_08245).
2) 1-(5-Phospho-D-ribosyl)-ATP <=> Phosphoribosyl-AMP. 1-(5-Phospho-D-ribosyl)-ATP + H2O <=> Phosphoribosyl-AMP + Diphosphate (R04035, EC 3.6.1.31). Catalysed by phosphoribosyl-AMP cyclohydrolase / phosphoribosyl-ATP pyrophosphohydrolase: hisIE (QYQ96_08210).
3) Phosphoribosyl-AMP <=> 5-(5-Phospho-D-ribosylaminoformimino)-1-(5-phosphoribosyl)-imidazole-4-carboxamide. Phosphoribosyl-AMP + H2O <=> 5-(5-Phospho-D-ribosylaminoformimino)-1-(5-phosphoribosyl)-imidazole-4-carboxamide (R04037, EC 3.5.4.19). Catalysed by phosphoribosyl-AMP cyclohydrolase / phosphoribosyl-ATP pyrophosphohydrolase: hisIE.
4) 5-(5-Phospho-D-ribosylaminoformimino)-1-(5-phosphoribosyl)-imidazole-4-carboxamide <=> N-(5'-Phospho-D-1'-ribulosylformimino)-5-amino-1-(5''-phospho-D-ribosyl)-4-imidazolecarboxamide (R04640, EC 5.3.1.16). Catalysed by phosphoribosylformimino-5-aminoimidazole carboxamide ribotide isomerase: hisA (QYQ96_08220).
5) N-(5'-Phospho-D-1'-ribulosylformimino)-5-amino-1-(5''-phospho-D-ribosyl)-4-imidazolecarboxamide <=> D-erythro-1-(Imidazol-4-yl)glycerol 3-phosphate. N-(5'-Phospho-D-1'-ribulosylformimino)-5-amino-1-(5''-phospho-D-ribosyl)-4-imidazolecarboxamide + L-Glutamine <=> D-erythro-1-(Imidazol-4-yl)glycerol 3-phosphate + 1-(5'-Phosphoribosyl)-5-amino-4-imidazolecarboxamide + L-Glutamate (R04558, EC 4.3.2.10). Catalysed by imidazole glycerol-phosphate synthase subunit HisF: hisF (QYQ96_08215); imidazole glycerol-phosphate synthase subunit HisH: hisH (QYQ96_08225).
6) D-erythro-1-(Imidazol-4-yl)glycerol 3-phosphate <=> 3-(Imidazol-4-yl)-2-oxopropyl phosphate. D-erythro-1-(Imidazol-4-yl)glycerol 3-phosphate <=> 3-(Imidazol-4-yl)-2-oxopropyl phosphate + H2O (R03457, EC 4.2.1.19). Catalysed by imidazoleglycerol-phosphate dehydratase / histidinol-phosphatase: hisB (QYQ96_08230).
7) 3-(Imidazol-4-yl)-2-oxopropyl phosphate <=> L-Histidinol phosphate. L-Histidinol phosphate + 2-Oxoglutarate <=> 3-(Imidazol-4-yl)-2-oxopropyl phosphate + L-Glutamate (R03243, EC 2.6.1.9). Catalysed by histidinol-phosphate aminotransferase: hisC (QYQ96_08235).
8) L-Histidinol phosphate <=> L-Histidinol. L-Histidinol phosphate + H2O <=> L-Histidinol + Orthophosphate (R03013, EC 3.1.3.15). Catalysed by imidazoleglycerol-phosphate dehydratase / histidinol-phosphatase: hisB.
9) L-Histidinol <=> L-Histidinal. L-Histidinol + NAD+ <=> L-Histidinal + NADH + H+ (R03012, EC 1.1.1.23). Catalysed by histidinol dehydrogenase: hisD (QYQ96_08240).
10) L-Histidinal <=> L-Histidine. L-Histidinal + H2O + NAD+ <=> L-Histidine + NADH + H+ (R01163, EC 1.1.1.23). Catalysed by histidinol dehydrogenase: hisD.

Riboflavin biosynthesis, plants and bacteria, GTP => riboflavin/FMN/FAD (module M00125, complete in this genome)
1) GTP <=> 2,5-Diamino-6-(5-phospho-D-ribosylamino)pyrimidin-4(3H)-one. GTP + 4 H2O <=> Formate + 2,5-Diamino-6-(5-phospho-D-ribosylamino)pyrimidin-4(3H)-one + 2 Orthophosphate (R00425, EC 3.5.4.25). Catalysed by GTP cyclohydrolase II: ribA (QYQ96_07575); 3,4-dihydroxy 2-butanone 4-phosphate synthase / GTP cyclohydrolase II: ribBA (QYQ96_03050).
2) 2,5-Diamino-6-(5-phospho-D-ribosylamino)pyrimidin-4(3H)-one <=> 5-Amino-6-(5'-phosphoribosylamino)uracil. 2,5-Diamino-6-(5-phospho-D-ribosylamino)pyrimidin-4(3H)-one + H2O <=> 5-Amino-6-(5'-phosphoribosylamino)uracil + Ammonia (R03459, EC 3.5.4.26). Catalysed by diaminohydroxyphosphoribosylaminopyrimidine deaminase / 5-amino-6-(5-phosphoribosylamino)uracil reductase: ribD (QYQ96_03040).
3) 5-Amino-6-(5'-phosphoribosylamino)uracil <=> 5-Amino-6-(5'-phospho-D-ribitylamino)uracil. 5-Amino-6-(5'-phospho-D-ribitylamino)uracil + NADP+ <=> 5-Amino-6-(5'-phosphoribosylamino)uracil + NADPH + H+ (R03458, EC 1.1.1.193). Catalysed by diaminohydroxyphosphoribosylaminopyrimidine deaminase / 5-amino-6-(5-phosphoribosylamino)uracil reductase: ribD.
4) 5-Amino-6-(5'-phospho-D-ribitylamino)uracil <=> 5-Amino-6-(1-D-ribitylamino)uracil. 5-Amino-6-(5'-phospho-D-ribitylamino)uracil + H2O <=> 5-Amino-6-(1-D-ribitylamino)uracil + Orthophosphate (R07280, EC 3.1.3.104). Catalysed by FMN hydrolase / 5-amino-6-(5-phospho-D-ribitylamino)uracil phosphatase: yigB (QYQ96_00560).
5) New starting compound: D-Ribulose 5-phosphate <=> L-3,4-Dihydroxybutan-2-one 4-phosphate. D-Ribulose 5-phosphate <=> L-3,4-Dihydroxybutan-2-one 4-phosphate + Formate (R07281, EC 4.1.99.12). Catalysed by 3,4-dihydroxy 2-butanone 4-phosphate synthase: ribB (QYQ96_17520); 3,4-dihydroxy 2-butanone 4-phosphate synthase / GTP cyclohydrolase II: ribBA.
6) 5-Amino-6-(1-D-ribitylamino)uracil + L-3,4-Dihydroxybutan-2-one 4-phosphate <=> 6,7-Dimethyl-8-(D-ribityl)lumazine. 5-Amino-6-(1-D-ribitylamino)uracil + L-3,4-Dihydroxybutan-2-one 4-phosphate <=> 6,7-Dimethyl-8-(D-ribityl)lumazine + 2 H2O + Orthophosphate (R04457, EC 2.5.1.78). Catalysed by 6,7-dimethyl-8-ribityllumazine synthase: ribE (QYQ96_03055).
7) 6,7-Dimethyl-8-(D-ribityl)lumazine <=> Riboflavin. 2 6,7-Dimethyl-8-(D-ribityl)lumazine <=> Riboflavin + 5-Amino-6-(1-D-ribitylamino)uracil (R00066, EC 2.5.1.9). Catalysed by riboflavin synthase: QYQ96_03045.
8) Riboflavin <=> FMN. ATP + Riboflavin <=> ADP + FMN (R00549, EC 2.7.1.26). Catalysed by riboflavin kinase / FMN adenylyltransferase: ribF (QYQ96_10470).
9) FMN <=> FAD. ATP + FMN <=> Diphosphate + FAD (R00161, EC 2.7.7.2). Catalysed by riboflavin kinase / FMN adenylyltransferase: ribF.

Menaquinone biosynthesis, chorismate (+ polyprenyl-PP) => menaquinol (module M00116, complete in this genome)
1) Chorismate <=> Isochorismate (R01717, EC 5.4.4.2). Catalysed by menaquinone-specific isochorismate synthase: QYQ96_04560.
2) Isochorismate <=> 2-Succinyl-5-enolpyruvyl-6-hydroxy-3-cyclohexene-1-carboxylate. Isochorismate + 2-Oxoglutarate <=> 2-Succinyl-5-enolpyruvyl-6-hydroxy-3-cyclohexene-1-carboxylate + CO2 (R08165, EC 2.2.1.9). Catalysed by 2-succinyl-5-enolpyruvyl-6-hydroxy-3-cyclohexene-1-carboxylate synthase: menD (QYQ96_04565).
3) 2-Succinyl-5-enolpyruvyl-6-hydroxy-3-cyclohexene-1-carboxylate <=> (1R,6R)-6-Hydroxy-2-succinylcyclohexa-2,4-diene-1-carboxylate. 2-Succinyl-5-enolpyruvyl-6-hydroxy-3-cyclohexene-1-carboxylate <=> (1R,6R)-6-Hydroxy-2-succinylcyclohexa-2,4-diene-1-carboxylate + Pyruvate (R08166, EC 4.2.99.20). Catalysed by 2-succinyl-6-hydroxy-2,4-cyclohexadiene-1-carboxylate synthase: menH (QYQ96_04570).
4) (1R,6R)-6-Hydroxy-2-succinylcyclohexa-2,4-diene-1-carboxylate <=> 2-Succinylbenzoate. 2-Succinylbenzoate + H2O <=> (1R,6R)-6-Hydroxy-2-succinylcyclohexa-2,4-diene-1-carboxylate (R04031, EC 4.2.1.113). Catalysed by o-succinylbenzoate synthase: menC (QYQ96_04580).
5) 2-Succinylbenzoate <=> 2-Succinylbenzoyl-CoA. ATP + 2-Succinylbenzoate + CoA <=> AMP + Diphosphate + 2-Succinylbenzoyl-CoA (R04030, EC 6.2.1.26). Catalysed by o-succinylbenzoate---CoA ligase: menE (QYQ96_04585).
6) 2-Succinylbenzoyl-CoA <=> 1,4-Dihydroxy-2-naphthoyl-CoA. 2-Succinylbenzoyl-CoA <=> 1,4-Dihydroxy-2-naphthoyl-CoA + H2O (R07263, EC 4.1.3.36). Catalysed by naphthoate synthase: menB (QYQ96_04575).
7) 1,4-Dihydroxy-2-naphthoyl-CoA <=> 1,4-Dihydroxy-2-naphthoate. 1,4-Dihydroxy-2-naphthoyl-CoA + H2O <=> 1,4-Dihydroxy-2-naphthoate + CoA (R07262, EC 3.1.2.28). Catalysed by 1,4-dihydroxy-2-naphthoyl-CoA hydrolase: QYQ96_14345.
8) 1,4-Dihydroxy-2-naphthoate + all-trans-Polyprenyl diphosphate <=> Demethylmenaquinol. all-trans-Polyprenyl diphosphate + 1,4-Dihydroxy-2-naphthoate <=> Demethylmenaquinol + Diphosphate + CO2 (R10757, EC 2.5.1.74). Catalysed by 1,4-dihydroxy-2-naphthoate polyprenyltransferase: QYQ96_01125.
9) Demethylmenaquinol <=> Menaquinol. Demethylmenaquinol + S-Adenosyl-L-methionine <=> Menaquinol + S-Adenosyl-L-homocysteine (R09736, EC 2.1.1.163). Catalysed by demethylmenaquinone methyltransferase / 2-methoxy-6-polyprenyl-1,4-benzoquinol methylase: ubiE (QYQ96_00375).

Ubiquinone biosynthesis, prokaryotes, chorismate (+ polyprenyl-PP) => ubiquinol (module M00117, complete in this genome)
1) Chorismate <=> 4-Hydroxybenzoate. 4-Hydroxybenzoate + Pyruvate <=> Chorismate (R01302, EC 4.1.3.40). Catalysed by chorismate lyase: QYQ96_00435.
2) 4-Hydroxybenzoate + all-trans-Polyprenyl diphosphate <=> 4-Hydroxy-3-polyprenylbenzoate. all-trans-Polyprenyl diphosphate + 4-Hydroxybenzoate <=> 4-Hydroxy-3-polyprenylbenzoate + Diphosphate (R05000, EC 2.5.1.39). Catalysed by 4-hydroxybenzoate polyprenyltransferase: ubiA (QYQ96_00430).
3) 4-Hydroxy-3-polyprenylbenzoate <=> 2-Polyprenylphenol. 2-Polyprenylphenol + CO2 <=> 4-Hydroxy-3-polyprenylbenzoate (R04985, EC 4.1.1.98). Catalysed by 4-hydroxy-3-polyprenylbenzoate decarboxylase: ubiD (QYQ96_12360); flavin prenyltransferase: QYQ96_01755.
4) 2-Polyprenylphenol <=> 2-Polyprenyl-6-hydroxyphenol. 2-Polyprenylphenol + NADPH + H+ + Oxygen <=> 2-Polyprenyl-6-hydroxyphenol + NADP+ + H2O (R08768, EC 1.14.13.240). Catalysed by 2-polyprenylphenol 6-hydroxylase: QYQ96_02120.
5) 2-Polyprenyl-6-hydroxyphenol <=> 2-Polyprenyl-6-methoxyphenol. 2-Polyprenyl-6-hydroxyphenol + S-Adenosyl-L-methionine <=> 2-Polyprenyl-6-methoxyphenol + S-Adenosyl-L-homocysteine (R08769, EC 2.1.1.222). Catalysed by 2-polyprenyl-6-hydroxyphenyl methylase / 3-demethylubiquinone-9 3-methyltransferase: ubiG (QYQ96_07660).
6) 2-Polyprenyl-6-methoxyphenol <=> 2-Methoxy-6-all-trans-polyprenyl-1,4-benzoquinol. 2-Polyprenyl-6-methoxyphenol + Oxygen <=> 2-Methoxy-6-all-trans-polyprenyl-1,4-benzoquinol + H2O (R12658, EC 1.14.13.-). Catalysed by 2-octaprenyl-6-methoxyphenol hydroxylase: ubiH (QYQ96_02115).
7) 2-Methoxy-6-all-trans-polyprenyl-1,4-benzoquinol <=> 5-Methoxy-2-methyl-3-(all-trans-polyprenyl)benzene-1,4-diol. S-Adenosyl-L-methionine + 2-Methoxy-6-all-trans-polyprenyl-1,4-benzoquinol <=> S-Adenosyl-L-homocysteine + 5-Methoxy-2-methyl-3-(all-trans-polyprenyl)benzene-1,4-diol (R09737, EC 2.1.1.201). Catalysed by demethylmenaquinone methyltransferase / 2-methoxy-6-polyprenyl-1,4-benzoquinol methylase: ubiE.
8) 5-Methoxy-2-methyl-3-(all-trans-polyprenyl)benzene-1,4-diol <=> 3-Demethylubiquinol. 5-Methoxy-2-methyl-3-(all-trans-polyprenyl)benzene-1,4-diol + Reduced acceptor + Oxygen <=> 3-Demethylubiquinol + Acceptor + H2O (R12067, EC 1.14.99.60). Catalysed by 3-demethoxyubiquinol 3-hydroxylase: QYQ96_09180.
9) 3-Demethylubiquinol <=> Ubiquinol. S-Adenosyl-L-methionine + 3-Demethylubiquinol <=> S-Adenosyl-L-homocysteine + Ubiquinol (R12657, EC 2.1.1.64). Catalysed by 2-polyprenyl-6-hydroxyphenyl methylase / 3-demethylubiquinone-9 3-methyltransferase: ubiG.

Ubiquinone biosynthesis, O2-independent, prokaryotes, chorismate (+ polyprenyl-PP) => ubiquinol (module M00989, complete in this genome)
1) Chorismate <=> 4-Hydroxybenzoate. Reaction R01302 (QYQ96_00435), as in step 1 of module M00117.
2) 4-Hydroxybenzoate + all-trans-Polyprenyl diphosphate <=> 4-Hydroxy-3-polyprenylbenzoate. Reaction R05000 (ubiA), as in step 2 of module M00117.
3) 4-Hydroxy-3-polyprenylbenzoate <=> 2-Polyprenylphenol. Reaction R04985 (ubiD, QYQ96_01755), as in step 3 of module M00117.
4) 2-Polyprenylphenol <=> 2-Polyprenyl-6-hydroxyphenol. 2-Polyprenylphenol + Prephenate + Acceptor <=> 2-Polyprenyl-6-hydroxyphenol + Phenylpyruvate + CO2 + Reduced acceptor (R13439, EC 1.97.1.15). Catalysed by 2-(all-trans-polyprenyl)phenol 6-hydroxylase (prephenate) UbiU: QYQ96_10605; 2-(all-trans-polyprenyl)phenol 6-hydroxylase (prephenate) UbiV: QYQ96_10610.
5) 2-Polyprenyl-6-hydroxyphenol <=> 2-Polyprenyl-6-methoxyphenol. Reaction R08769 (ubiG), as in step 5 of module M00117.
6) 2-Polyprenyl-6-methoxyphenol <=> 2-Methoxy-6-all-trans-polyprenyl-1,4-benzoquinol. 2-Polyprenyl-6-methoxyphenol + Prephenate + Acceptor <=> 2-Methoxy-6-all-trans-polyprenyl-1,4-benzoquinol + Phenylpyruvate + CO2 + Reduced acceptor (R13440, EC 1.97.1.15). Catalysed by 2-(all-trans-polyprenyl)phenol 6-hydroxylase (prephenate) UbiU: QYQ96_10605; 2-(all-trans-polyprenyl)phenol 6-hydroxylase (prephenate) UbiV: QYQ96_10610.
7) 2-Methoxy-6-all-trans-polyprenyl-1,4-benzoquinol <=> 5-Methoxy-2-methyl-3-(all-trans-polyprenyl)benzene-1,4-diol. Reaction R09737 (ubiE), as in step 7 of module M00117.
8) 5-Methoxy-2-methyl-3-(all-trans-polyprenyl)benzene-1,4-diol <=> 3-Demethylubiquinol. 5-Methoxy-2-methyl-3-(all-trans-polyprenyl)benzene-1,4-diol + Prephenate + Acceptor <=> 3-Demethylubiquinol + Phenylpyruvate + CO2 + Reduced acceptor (R13441, EC 1.97.1.15). Catalysed by 2-(all-trans-polyprenyl)phenol 6-hydroxylase (prephenate) UbiU: QYQ96_10605; 2-(all-trans-polyprenyl)phenol 6-hydroxylase (prephenate) UbiV: QYQ96_10610.
9) 3-Demethylubiquinol <=> Ubiquinol. Reaction R12657 (ubiG), as in step 9 of module M00117.

Shikimate pathway, phosphoenolpyruvate + erythrose-4P => chorismate (module M00022, complete in this genome)
1) Phosphoenolpyruvate + D-Erythrose 4-phosphate <=> 2-Dehydro-3-deoxy-D-arabino-heptonate 7-phosphate. Phosphoenolpyruvate + D-Erythrose 4-phosphate + H2O <=> 2-Dehydro-3-deoxy-D-arabino-heptonate 7-phosphate + Orthophosphate (R01826, EC 2.5.1.54). Catalysed by 3-deoxy-7-phosphoheptulonate synthase: QYQ96_06630, QYQ96_10405, aroG (QYQ96_17400).
2) 2-Dehydro-3-deoxy-D-arabino-heptonate 7-phosphate <=> 3-Dehydroquinate. 2-Dehydro-3-deoxy-D-arabino-heptonate 7-phosphate <=> 3-Dehydroquinate + Orthophosphate (R03083, EC 4.2.3.4). Catalysed by 3-dehydroquinate synthase: aroB (QYQ96_01325).
3) 3-Dehydroquinate <=> 3-Dehydroshikimate. 3-Dehydroquinate <=> 3-Dehydroshikimate + H2O (R03084, EC 4.2.1.10). Catalysed by 3-dehydroquinate dehydratase II: aroQ (QYQ96_12415).
4) 3-Dehydroshikimate <=> Shikimate. Shikimate + NADP+ <=> 3-Dehydroshikimate + NADPH + H+ (R02413, EC 1.1.1.25). Catalysed by shikimate dehydrogenase: aroE (QYQ96_00215).
5) Shikimate <=> Shikimate 3-phosphate. ATP + Shikimate <=> ADP + Shikimate 3-phosphate (R02412, EC 2.7.1.71). Catalysed by shikimate kinase: aroK (QYQ96_01320).
6) Shikimate 3-phosphate <=> 5-O-(1-Carboxyvinyl)-3-phosphoshikimate. Phosphoenolpyruvate + Shikimate 3-phosphate <=> Orthophosphate + 5-O-(1-Carboxyvinyl)-3-phosphoshikimate (R03460, EC 2.5.1.19). Catalysed by 3-phosphoshikimate 1-carboxyvinyltransferase: aroA (QYQ96_05565).
7) 5-O-(1-Carboxyvinyl)-3-phosphoshikimate <=> Chorismate. 5-O-(1-Carboxyvinyl)-3-phosphoshikimate <=> Chorismate + Orthophosphate (R01714, EC 4.2.3.5). Catalysed by chorismate synthase: aroC (QYQ96_03870).

Tryptophan biosynthesis, chorismate => tryptophan (module M00023, complete in this genome)
1) Chorismate <=> Anthranilate. Chorismate + Ammonia <=> Anthranilate + Pyruvate + H2O (R00985, EC 4.1.3.27). Catalysed by anthranilate synthase component I: QYQ96_08035; anthranilate synthase component II: QYQ96_08040. Alternatively: Chorismate + L-Glutamine <=> Anthranilate + Pyruvate + L-Glutamate (R00986, EC 4.1.3.27). Catalysed by anthranilate synthase component I: QYQ96_08035; anthranilate synthase component II: QYQ96_08040.
2) Anthranilate <=> N-(5-Phospho-D-ribosyl)anthranilate. N-(5-Phospho-D-ribosyl)anthranilate + Diphosphate <=> Anthranilate + 5-Phospho-alpha-D-ribose 1-diphosphate (R01073, EC 2.4.2.18). Catalysed by anthranilate phosphoribosyltransferase: trpD (QYQ96_08045).
3) N-(5-Phospho-D-ribosyl)anthranilate <=> 1-(2-Carboxyphenylamino)-1-deoxy-D-ribulose 5-phosphate (R03509, EC 5.3.1.24). Catalysed by indole-3-glycerol phosphate synthase / phosphoribosylanthranilate isomerase: trpCF (QYQ96_08050).
4) 1-(2-Carboxyphenylamino)-1-deoxy-D-ribulose 5-phosphate <=> Indoleglycerol phosphate. 1-(2-Carboxyphenylamino)-1-deoxy-D-ribulose 5-phosphate <=> Indoleglycerol phosphate + CO2 + H2O (R03508, EC 4.1.1.48). Catalysed by indole-3-glycerol phosphate synthase / phosphoribosylanthranilate isomerase: trpCF.
5) Indoleglycerol phosphate <=> L-Tryptophan. L-Serine + Indoleglycerol phosphate <=> L-Tryptophan + D-Glyceraldehyde 3-phosphate + H2O (R02722, EC 4.2.1.20). Catalysed by tryptophan synthase alpha chain: trpA (QYQ96_08060); tryptophan synthase beta chain: trpB (QYQ96_08055).

Glyoxylate cycle (module M00012, complete in this genome)
1) Acetyl-CoA + Oxaloacetate <=> Citrate. Citrate + CoA <=> Acetyl-CoA + H2O + Oxaloacetate (R00351, EC 2.3.3.1, 2.3.3.5). Catalysed by citrate synthase: QYQ96_03975; 2-methylcitrate synthase: prpC (QYQ96_07230).
2) Citrate <=> cis-Aconitate. Citrate <=> cis-Aconitate + H2O (R01325, EC 4.2.1.3). Catalysed by aconitate hydratase 2 / 2-methylisocitrate dehydratase: acnB (QYQ96_10845).
3) cis-Aconitate <=> Isocitrate. Isocitrate <=> cis-Aconitate + H2O (R01900, EC 4.2.1.3). Catalysed by aconitate hydratase 2 / 2-methylisocitrate dehydratase: acnB.
4) Isocitrate <=> Glyoxylate. Isocitrate <=> Succinate + Glyoxylate (R00479, EC 4.1.3.1). Catalysed by isocitrate/methylisocitrate lyase: aceA (QYQ96_10205).
5) Acetyl-CoA + Glyoxylate <=> (S)-Malate. (S)-Malate + CoA <=> Acetyl-CoA + H2O + Glyoxylate (R00472, EC 2.3.3.9). Catalysed by malate synthase: aceB (QYQ96_10210).
6) (S)-Malate <=> Oxaloacetate. (S)-Malate + NAD+ <=> Oxaloacetate + NADH + H+ (R00342, EC 1.1.1.37). Catalysed by malate dehydrogenase: mdh (QYQ96_11620).

Threonine biosynthesis, aspartate => homoserine => threonine (module M00018, complete in this genome)
1) L-Aspartate <=> 4-Phospho-L-aspartate. ATP + L-Aspartate <=> ADP + 4-Phospho-L-aspartate (R00480, EC 2.7.2.4). Catalysed by aspartate kinase: QYQ96_11135, lysC (QYQ96_11830), QYQ96_16470; bifunctional aspartokinase / homoserine dehydrogenase 1: thrA (QYQ96_02625); bifunctional aspartokinase / homoserine dehydrogenase 2: QYQ96_01075.
2) 4-Phospho-L-aspartate <=> L-Aspartate 4-semialdehyde. L-Aspartate 4-semialdehyde + Orthophosphate + NADP+ <=> 4-Phospho-L-aspartate + NADPH + H+ (R02291, EC 1.2.1.11). Catalysed by aspartate-semialdehyde dehydrogenase: QYQ96_03910, asd (QYQ96_04255).
3) L-Aspartate 4-semialdehyde <=> L-Homoserine. L-Homoserine + NAD+ <=> L-Aspartate 4-semialdehyde + NADH + H+ (R01773, EC 1.1.1.3). Catalysed by bifunctional aspartokinase / homoserine dehydrogenase 1: thrA; bifunctional aspartokinase / homoserine dehydrogenase 2: QYQ96_01075. Alternatively: L-Homoserine + NADP+ <=> L-Aspartate 4-semialdehyde + NADPH + H+ (R01775, EC 1.1.1.3). Catalysed by bifunctional aspartokinase / homoserine dehydrogenase 1: thrA; bifunctional aspartokinase / homoserine dehydrogenase 2: QYQ96_01075.
4) L-Homoserine <=> O-Phospho-L-homoserine. ATP + L-Homoserine <=> ADP + O-Phospho-L-homoserine (R01771, EC 2.7.1.39). Catalysed by homoserine kinase: thrB (QYQ96_02630).
5) O-Phospho-L-homoserine <=> L-Threonine. O-Phospho-L-homoserine + H2O <=> L-Threonine + Orthophosphate (R01466, EC 4.2.3.1). Catalysed by threonine synthase: thrC (QYQ96_02635).

Leucine biosynthesis, 2-oxoisovalerate => 2-oxoisocaproate (module M00432, complete in this genome)
1) 3-Methyl-2-oxobutanoic acid + Acetyl-CoA <=> alpha-Isopropylmalate. alpha-Isopropylmalate + CoA <=> Acetyl-CoA + 3-Methyl-2-oxobutanoic acid + H2O (R01213, EC 2.3.3.13). Catalysed by 2-isopropylmalate synthase: leuA (QYQ96_02045).
2) alpha-Isopropylmalate <=> (2R,3S)-3-Isopropylmalate. alpha-Isopropylmalate <=> 2-Isopropylmaleate + H2O (R03968, EC 4.2.1.33). Catalysed by 3-isopropylmalate/(R)-2-methylmalate dehydratase large subunit: leuC (QYQ96_02035); 3-isopropylmalate/(R)-2-methylmalate dehydratase small subunit: leuD (QYQ96_02030). Then: (2R,3S)-3-Isopropylmalate <=> 2-Isopropylmaleate + H2O (R04001, EC 4.2.1.33). Catalysed by 3-isopropylmalate/(R)-2-methylmalate dehydratase large subunit: leuC; 3-isopropylmalate/(R)-2-methylmalate dehydratase small subunit: leuD.
3) (2R,3S)-3-Isopropylmalate => 4-Methyl-2-oxopentanoate. (2R,3S)-3-Isopropylmalate + NAD+ <=> (2S)-2-Isopropyl-3-oxosuccinate + NADH + H+ (R04426, EC 1.1.1.85). Catalysed by 3-isopropylmalate dehydrogenase: leuB (QYQ96_02040). Then: 4-Methyl-2-oxopentanoate + CO2 <=> (2S)-2-Isopropyl-3-oxosuccinate (R01652). Non-enzymatic.

Aerobactin biosynthesis, lysine => aerobactin (module M00918, complete in this genome)
1) L-Lysine <=> N6-Hydroxy-L-lysine. L-Lysine + Oxygen + NADPH + H+ <=> N6-Hydroxy-L-lysine + NADP+ + H2O (R00448, EC 1.14.13.59). Catalysed by lysine N6-hydroxylase: QYQ96_04685.
2) N6-Hydroxy-L-lysine <=> N6-Acetyl-N6-hydroxy-L-lysine. Acetyl-CoA + N6-Hydroxy-L-lysine <=> CoA + N6-Acetyl-N6-hydroxy-L-lysine (R03168, EC 2.3.1.102). Catalysed by acetyl CoA:N6-hydroxylysine acetyl transferase: QYQ96_04695.
3) N6-Acetyl-N6-hydroxy-L-lysine + Citrate <=> N2-Citryl-N6-acetyl-N6-hydroxy-L-lysine. Citrate + N6-Acetyl-N6-hydroxy-L-lysine + ATP <=> N2-Citryl-N6-acetyl-N6-hydroxy-L-lysine + AMP + Diphosphate (R10090, EC 6.3.2.38). Catalysed by N2-citryl-N6-acetyl-N6-hydroxylysine synthase: QYQ96_04700.
4) N2-Citryl-N6-acetyl-N6-hydroxy-L-lysine <=> Aerobactin. N2-Citryl-N6-acetyl-N6-hydroxy-L-lysine + N6-Acetyl-N6-hydroxy-L-lysine + ATP <=> Aerobactin + AMP + Diphosphate (R10091, EC 6.3.2.39). Catalysed by aerobactin synthase: QYQ96_04690.

Phenylalanine biosynthesis, chorismate => phenylpyruvate => phenylalanine (module M00024, complete in this genome)
1) Chorismate <=> Prephenate (R01715, EC 5.4.99.5). Catalysed by chorismate mutase / prephenate dehydratase: pheA (QYQ96_10360); chorismate mutase / prephenate dehydrogenase: tyrA (QYQ96_10400).
